Pathway: Peptidoglycan biosynthesis - Flagellimonas sp. MMG031
KEGG pathway fld00550
Organism: Flagellimonas sp. MMG031 (Prokaryotes > Bacteria > Bacteroidota > Flagellimonas)
Genes are placed on KEGG's reference pathway by orthology. The organism may not use every step.
Only part of this genome's gene assignments is listed here.
Class: Metabolism > Glycan biosynthesis and metabolism

Peptidoglycan is a macromolecule made of long aminosugar strands cross-linked by short peptides. It forms the cell wall in bacteria surrounding the cytoplasmic membrane. The glycan strands are typically comprised of repeating N-acetylglucosamine (GlcNAc) and N-acetylmuramic acid (MurNAc) disaccharides. Each MurNAc is linked to a peptide of three to five amino acid residues. Disaccharide subunits are first assembled on the cytoplasmic side of the bacterial membrane on a polyisoprenoid anchor (lipid I and II). Polymerization of disaccharide subunits by transglycosylases and cross-linking of glycan strands by transpeptidases occur on the other side of the membrane. Bacterial cell wall biosynthesis inhibitors form a major class of antibiotics.

## Reactions
- UDP-N-acetyl-alpha-D-glucosamine => UDP-N-acetyl-3-(1-carboxyvinyl)-D-glucosamine. Phosphoenolpyruvate + UDP-N-acetyl-alpha-D-glucosamine <=> UDP-N-acetyl-3-(1-carboxyvinyl)-D-glucosamine + Orthophosphate (R00660, EC 2.5.1.7). Catalysed by UDP-N-acetylglucosamine 1-carboxyvinyltransferase: murA (ABNE31_10360).
- UDP-N-acetyl-3-(1-carboxyvinyl)-D-glucosamine => UDP-N-acetylmuramate. UDP-N-acetylmuramate + NAD+ <=> UDP-N-acetyl-3-(1-carboxyvinyl)-D-glucosamine + NADH + H+ (R03191, EC 1.3.1.98). Catalysed by UDP-N-acetylmuramate dehydrogenase: murB (ABNE31_06890).
- UDP-N-acetylmuramate => UDP-N-acetylmuramoyl-L-alanine. ATP + UDP-N-acetylmuramate + L-Alanine <=> ADP + Orthophosphate + UDP-N-acetylmuramoyl-L-alanine (R03193, EC 6.3.2.8). Catalysed by UDP-N-acetylmuramate--alanine ligase: murC (ABNE31_06445).
- UDP-N-acetylmuramoyl-L-alanine => UDP-N-acetylmuramoyl-L-alanyl-D-glutamate. ATP + UDP-N-acetylmuramoyl-L-alanine + D-Glutamate <=> ADP + Orthophosphate + UDP-N-acetylmuramoyl-L-alanyl-D-glutamate (R02783, EC 6.3.2.9). Catalysed by UDP-N-acetylmuramoylalanine--D-glutamate ligase: murD (ABNE31_06430).
- UDP-N-acetylmuramoyl-L-alanyl-gamma-D-glutamyl-L-lysine + D-Alanyl-D-alanine => UDPMurNAc(oyl-L-Ala-D-gamma-Glu-L-Lys-D-Ala-D-Ala). ATP + UDP-N-acetylmuramoyl-L-alanyl-gamma-D-glutamyl-L-lysine + D-Alanyl-D-alanine <=> ADP + Orthophosphate + UDPMurNAc(oyl-L-Ala-D-gamma-Glu-L-Lys-D-Ala-D-Ala) (R04573, EC 6.3.2.10). Catalysed by UDP-N-acetylmuramoyl-tripeptide--D-alanyl-D-alanine ligase: murF (ABNE31_17030).
- UDPMurNAc(oyl-L-Ala-D-gamma-Glu-L-Lys-D-Ala-D-Ala) + di-trans,poly-cis-Undecaprenyl phosphate => MurAc(oyl-L-Ala-D-gamma-Glu-L-Lys-D-Ala-D-Ala)-diphospho-undecaprenol. UDPMurNAc(oyl-L-Ala-D-gamma-Glu-L-Lys-D-Ala-D-Ala) + di-trans,poly-cis-Undecaprenyl phosphate <=> UMP + MurAc(oyl-L-Ala-D-gamma-Glu-L-Lys-D-Ala-D-Ala)-diphospho-undecaprenol (R05629, EC 2.7.8.13). Catalysed by phospho-N-acetylmuramoyl-pentapeptide-transferase: mraY (ABNE31_06425).
- MurAc(oyl-L-Ala-D-gamma-Glu-L-Lys-D-Ala-D-Ala)-diphospho-undecaprenol => Undecaprenyl-diphospho-N-acetylmuramoyl-(N-acetylglucosamine)-L-alanyl-gamma-D-glutamyl-L-lysyl-D-alanyl-D-alanine. MurAc(oyl-L-Ala-D-gamma-Glu-L-Lys-D-Ala-D-Ala)-diphospho-undecaprenol + UDP-N-acetyl-alpha-D-glucosamine <=> Undecaprenyl-diphospho-N-acetylmuramoyl-(N-acetylglucosamine)-L-alanyl-gamma-D-glutamyl-L-lysyl-D-alanyl-D-alanine + UDP (R05662, EC 2.4.1.227). Catalysed by UDP-N-acetylglucosamine--N-acetylmuramyl-(pentapeptide) pyrophosphoryl-undecaprenol N-acetylglucosamine transferase: murG (ABNE31_06440).
- UDP-N-acetylmuramoyl-L-alanyl-gamma-D-glutamyl-meso-2,6-diaminopimelate + D-Alanyl-D-alanine => UDP-N-acetylmuramoyl-L-alanyl-D-glutamyl-6-carboxy-L-lysyl-D-alanyl-D-alanine. ATP + UDP-N-acetylmuramoyl-L-alanyl-gamma-D-glutamyl-meso-2,6-diaminopimelate + D-Alanyl-D-alanine <=> ADP + Orthophosphate + UDP-N-acetylmuramoyl-L-alanyl-D-glutamyl-6-carboxy-L-lysyl-D-alanyl-D-alanine (R04617, EC 6.3.2.10). Catalysed by UDP-N-acetylmuramoyl-tripeptide--D-alanyl-D-alanine ligase: murF.
- UDP-N-acetylmuramoyl-L-alanyl-D-glutamyl-6-carboxy-L-lysyl-D-alanyl-D-alanine + di-trans,poly-cis-Undecaprenyl phosphate => Undecaprenyl-diphospho-N-acetylmuramoyl-L-alanyl-D-glutamyl-meso-2,6-diaminopimeloyl-D-alanyl-D-alanine. UDP-N-acetylmuramoyl-L-alanyl-D-glutamyl-6-carboxy-L-lysyl-D-alanyl-D-alanine + di-trans,poly-cis-Undecaprenyl phosphate <=> UMP + Undecaprenyl-diphospho-N-acetylmuramoyl-L-alanyl-D-glutamyl-meso-2,6-diaminopimeloyl-D-alanyl-D-alanine (R05630, EC 2.7.8.13). Catalysed by phospho-N-acetylmuramoyl-pentapeptide-transferase: mraY.
- Undecaprenyl-diphospho-N-acetylmuramoyl-L-alanyl-D-glutamyl-meso-2,6-diaminopimeloyl-D-alanyl-D-alanine => Undecaprenyl-diphospho-N-acetylmuramoyl-(N-acetylglucosamine)-L-alanyl-D-glutamyl-meso-2,6-diaminopimeloyl-D-alanyl-D-alanine. Undecaprenyl-diphospho-N-acetylmuramoyl-L-alanyl-D-glutamyl-meso-2,6-diaminopimeloyl-D-alanyl-D-alanine + UDP-N-acetyl-alpha-D-glucosamine <=> Undecaprenyl-diphospho-N-acetylmuramoyl-(N-acetylglucosamine)-L-alanyl-D-glutamyl-meso-2,6-diaminopimeloyl-D-alanyl-D-alanine + UDP (R05032, EC 2.4.1.227). Catalysed by UDP-N-acetylglucosamine--N-acetylmuramyl-(pentapeptide) pyrophosphoryl-undecaprenol N-acetylglucosamine transferase: murG.
- UDP-N-acetyl-3-(1-carboxyvinyl)-D-glucosamine => UDP-N-acetylmuramate. UDP-N-acetylmuramate + NADP+ <=> UDP-N-acetyl-3-(1-carboxyvinyl)-D-glucosamine + NADPH + H+ (R03192, EC 1.3.1.98). Catalysed by UDP-N-acetylmuramate dehydrogenase: murB.
- di-trans,poly-cis-Undecaprenyl diphosphate => di-trans,poly-cis-Undecaprenyl phosphate. di-trans,poly-cis-Undecaprenyl diphosphate + H2O <=> di-trans,poly-cis-Undecaprenyl phosphate + Orthophosphate (R05627, EC 3.6.1.27). Catalysed by undecaprenyl-diphosphatase: ABNE31_01310; undecaprenyl-diphosphatase: ABNE31_15380.

## Other genes on the map
- ABNE31_06435: FtsW/RodA/SpoVE family cell cycle protein [K03588; EC 2.4.99.28]
- pbpC (ABNE31_00300): penicillin-binding protein 1C [K05367; EC 2.4.99.28]
- rodA (ABNE31_00595): peptidoglycan glycosyltransferase [K05837; EC 2.4.99.28]
